Biosynthesis of cofactors - Clostridium isatidis
KEGG pathway cia01240
Organism: Clostridium isatidis (Prokaryotes > Bacteria > Clostridia > Clostridium)
Projected from a reference pathway through KEGG orthologs, so not all of it need apply to this organism.
Class: Pathway map

Pyrimidine ribonucleotide biosynthesis, UMP => UDP/UTP,CDP/CTP (module M00052, complete in this genome):
(1) UMP <=> UDP. ATP + UMP <=> ADP + UDP (R00158, EC 2.7.4.22). Catalysed by uridylate kinase: BEN51_05420.
(2) UDP <=> UTP. ATP + UDP <=> ADP + UTP (R00156, EC 2.7.4.6). Catalysed by nucleoside-diphosphate kinase: BEN51_09125.
(3) UTP => CTP. ATP + UTP + Ammonia <=> ADP + Orthophosphate + CTP (R00571, EC 6.3.4.2). Catalysed by CTP synthase: BEN51_12190. Alternatively: ATP + UTP + L-Glutamine + H2O <=> ADP + Orthophosphate + CTP + L-Glutamate (R00573, EC 6.3.4.2). Catalysed by CTP synthase: BEN51_12190.
(4) CTP <=> CDP. ATP + CDP <=> ADP + CTP (R00570, EC 2.7.4.6). Catalysed by nucleoside-diphosphate kinase: BEN51_09125.

Coenzyme A biosynthesis, pantothenate => CoA (module M00120, complete in this genome):
(1) Pantothenate => D-4'-Phosphopantothenate. ATP + Pantothenate <=> ADP + D-4'-Phosphopantothenate (R03018, EC 2.7.1.33). Catalysed by type III pantothenate kinase: BEN51_00880.
(2) D-4'-Phosphopantothenate => (R)-4'-Phosphopantothenoyl-L-cysteine. CTP + D-4'-Phosphopantothenate + L-Cysteine <=> CMP + Diphosphate + (R)-4'-Phosphopantothenoyl-L-cysteine (R04231, EC 6.3.2.5). Catalysed by phosphopantothenoylcysteine decarboxylase / phosphopantothenate---cysteine ligase: BEN51_05650.
(3) (R)-4'-Phosphopantothenoyl-L-cysteine => Pantetheine 4'-phosphate. (R)-4'-Phosphopantothenoyl-L-cysteine <=> Pantetheine 4'-phosphate + CO2 (R03269, EC 4.1.1.36). Catalysed by phosphopantothenoylcysteine decarboxylase / phosphopantothenate---cysteine ligase: BEN51_05650.
(4) Pantetheine 4'-phosphate => Dephospho-CoA. ATP + Pantetheine 4'-phosphate <=> Diphosphate + Dephospho-CoA (R03035, EC 2.7.7.3). Catalysed by pantetheine-phosphate adenylyltransferase: BEN51_05570.
(5) Dephospho-CoA => CoA. ATP + Dephospho-CoA <=> ADP + CoA (R00130, EC 2.7.1.24). Catalysed by dephospho-CoA kinase: BEN51_03120.

Adenine ribonucleotide biosynthesis, IMP => ADP,ATP (module M00049, complete in this genome):
(1) IMP => N6-(1,2-Dicarboxyethyl)-AMP. GTP + IMP + L-Aspartate <=> GDP + Orthophosphate + N6-(1,2-Dicarboxyethyl)-AMP (R01135, EC 6.3.4.4). Catalysed by adenylosuccinate synthase: BEN51_05195.
(2) N6-(1,2-Dicarboxyethyl)-AMP => AMP. N6-(1,2-Dicarboxyethyl)-AMP <=> Fumarate + AMP (R01083, EC 4.3.2.2). Catalysed by adenylosuccinate lyase: BEN51_05190.
(3) AMP => ADP. ATP + AMP <=> 2 ADP (R00127, EC 2.7.4.3). Catalysed by adenylate kinase: BEN51_01310.
(4) ADP => ATP. ATP + NDP <=> ADP + Nucleoside triphosphate (R00331, EC 2.7.4.6). Catalysed by nucleoside-diphosphate kinase: BEN51_09125.

C1-unit interconversion, prokaryotes (module M00140, complete in this genome):
(1) Tetrahydrofolate => 5,10-Methylenetetrahydrofolate. 5,10-Methylenetetrahydrofolate + Glycine + H2O <=> Tetrahydrofolate + L-Serine (R00945, EC 2.1.2.1). Catalysed by glycine hydroxymethyltransferase: BEN51_03520.
(2) 5,10-Methylenetetrahydrofolate <=> 5,10-Methenyltetrahydrofolate. 5,10-Methylenetetrahydrofolate + NADP+ <=> 5,10-Methenyltetrahydrofolate + NADPH (R01220, EC 1.5.1.5). Catalysed by methylenetetrahydrofolate dehydrogenase (NADP+) / methenyltetrahydrofolate cyclohydrolase: BEN51_04100.
(3) 5,10-Methenyltetrahydrofolate <=> 10-Formyltetrahydrofolate. 5,10-Methenyltetrahydrofolate + H2O <=> 10-Formyltetrahydrofolate + H+ (R01655, EC 3.5.4.9). Catalysed by methylenetetrahydrofolate dehydrogenase (NADP+) / methenyltetrahydrofolate cyclohydrolase: BEN51_04100; methenyltetrahydrofolate cyclohydrolase: BEN51_03870.
(4) 10-Formyltetrahydrofolate => Tetrahydrofolate. Tetrahydrofolate + Formate + ATP <=> ADP + Orthophosphate + 10-Formyltetrahydrofolate (R00943, EC 6.3.4.3). Catalysed by formate--tetrahydrofolate ligase: BEN51_00875.

De novo pyrimidine biosynthesis, glutamine (+ PRPP) => UMP (module M00051, partly present):
(1) L-Glutamine => Carbamoyl phosphate. 2 ATP + L-Glutamine + HCO3- + H2O <=> 2 ADP + Orthophosphate + L-Glutamate + Carbamoyl phosphate (R00575, EC 6.3.5.5). Catalysed by carbamoyl-phosphate synthase large subunit: BEN51_06965.
(2) Carbamoyl phosphate => N-Carbamoyl-L-aspartate. Carbamoyl phosphate + L-Aspartate <=> Orthophosphate + N-Carbamoyl-L-aspartate (R01397, EC 2.1.3.2). Catalysed by aspartate carbamoyltransferase catalytic subunit: BEN51_06940.
(3) N-Carbamoyl-L-aspartate => (S)-Dihydroorotate. (S)-Dihydroorotate + H2O <=> N-Carbamoyl-L-aspartate (R01993, EC 3.5.2.3). Catalysed by dihydroorotase: BEN51_06970.
(4) (S)-Dihydroorotate => Orotate. (S)-Dihydroorotate + NAD+ <=> Orotate + H+ + NADH (R01869, EC 1.3.1.14). Catalysed by dihydroorotate dehydrogenase electron transfer subunit: BEN51_06960; dihydroorotate dehydrogenase (NAD+) catalytic subunit: BEN51_06955.
(5) Orotate + 5-Phospho-alpha-D-ribose 1-diphosphate => Orotidine 5'-phosphate. Orotidine 5'-phosphate + Diphosphate <=> Orotate + 5-Phospho-alpha-D-ribose 1-diphosphate (R01870, EC 2.4.2.10). Catalysed by orotate phosphoribosyltransferase: BEN51_06945.
(6) Orotidine 5'-phosphate => UMP. Orotidine 5'-phosphate <=> UMP + CO2 (R00965, EC 4.1.1.23). Catalysed by orotidine-5'-phosphate decarboxylase: BEN51_06950.

Pimeloyl-ACP biosynthesis, BioC-BioH pathway, malonyl-ACP => pimeloyl-ACP (module M00572, partly present):
(1) Malonyl-[acyl-carrier protein] => Malonyl-[acp] methyl ester. Reaction R09543. No gene is listed for this step.
(2) Malonyl-[acp] methyl ester => 3-Ketoglutaryl-[acp] methyl ester. Malonyl-[acp] methyl ester + Malonyl-[acyl-carrier protein] <=> 3-Ketoglutaryl-[acp] methyl ester + CO2 + Acyl-carrier protein (R10115, EC 2.3.1.179). Catalysed by 3-oxoacyl-[acyl-carrier-protein] synthase II: BEN51_08940.
(3) 3-Ketoglutaryl-[acp] methyl ester => 3-Hydroxyglutaryl-[acp] methyl ester. 3-Ketoglutaryl-[acp] methyl ester + NADPH + H+ <=> 3-Hydroxyglutaryl-[acp] methyl ester + NADP+ (R10116, EC 1.1.1.100). Catalysed by 3-oxoacyl-[acyl-carrier protein] reductase: BEN51_03545, BEN51_08945.
(4) 3-Hydroxyglutaryl-[acp] methyl ester => Enoylglutaryl-[acp] methyl ester. 3-Hydroxyglutaryl-[acp] methyl ester <=> Enoylglutaryl-[acp] methyl ester + H2O (R10117, EC 4.2.1.59). Catalysed by 3-hydroxyacyl-[acyl-carrier-protein] dehydratase: BEN51_08930.
(5) Enoylglutaryl-[acp] methyl ester => Glutaryl-[acp] methyl ester. Reaction R10118. No gene is listed for this step.
(6) Glutaryl-[acp] methyl ester => 3-Ketopimeloyl-[acp] methyl ester. Glutaryl-[acp] methyl ester + Malonyl-[acyl-carrier protein] <=> 3-Ketopimeloyl-[acp] methyl ester + CO2 + Acyl-carrier protein (R10119, EC 2.3.1.179). Catalysed by 3-oxoacyl-[acyl-carrier-protein] synthase II: BEN51_08940.
(7) 3-Ketopimeloyl-[acp] methyl ester => 3-Hydroxypimeloyl-[acp] methyl ester. 3-Ketopimeloyl-[acp] methyl ester + NADPH + H+ <=> 3-Hydroxypimeloyl-[acp] methyl ester + NADP+ (R10120, EC 1.1.1.100). Catalysed by 3-oxoacyl-[acyl-carrier protein] reductase: BEN51_03545, BEN51_08945.
(8) 3-Hydroxypimeloyl-[acp] methyl ester => Enoylpimeloyl-[acp] methyl ester. 3-Hydroxypimeloyl-[acp] methyl ester <=> Enoylpimeloyl-[acp] methyl ester + H2O (R10121, EC 4.2.1.59). Catalysed by 3-hydroxyacyl-[acyl-carrier-protein] dehydratase: BEN51_08930.
(9) Enoylpimeloyl-[acp] methyl ester => Pimeloyl-[acyl-carrier protein] methyl ester. Reaction R10122. No gene is listed for this step.
(10) Pimeloyl-[acyl-carrier protein] methyl ester => Pimeloyl-[acyl-carrier protein]. Reaction R09725. No gene is listed for this step.

Further reactions:
  L-Glutamate => L-Glutamyl-tRNA(Glu). tRNA(Glu) + L-Glutamate + ATP <=> L-Glutamyl-tRNA(Glu) + Diphosphate + AMP (R05578, EC 6.1.1.17). Catalysed by glutamyl-tRNA synthetase: BEN51_09575.
  5-Amino-6-(5'-phospho-D-ribitylamino)uracil => 5-Amino-6-(1-D-ribitylamino)uracil. 5-Amino-6-(5'-phospho-D-ribitylamino)uracil + H2O <=> 5-Amino-6-(1-D-ribitylamino)uracil + Orthophosphate (R07280, EC 3.1.3.104). Catalysed by 5-amino-6-(5-phospho-D-ribitylamino)uracil phosphatase: BEN51_10195.
  Riboflavin => FMN. ATP + Riboflavin <=> ADP + FMN (R00549, EC 2.7.1.26). Catalysed by riboflavin kinase / FMN adenylyltransferase: BEN51_05345.
  FMN => FAD. ATP + FMN <=> Diphosphate + FAD (R00161, EC 2.7.7.2). Catalysed by riboflavin kinase / FMN adenylyltransferase: BEN51_05345.
  Adenylyl-[sulfur-carrier protein] => Thiocarboxy-[sulfur-carrier protein]. [Enzyme]-S-sulfanylcysteine + Adenylyl-[sulfur-carrier protein] + Reduced acceptor <=> AMP + Thiocarboxy-[sulfur-carrier protein] + [Enzyme]-cysteine + Acceptor (R07461, EC 2.8.1.4). Catalysed by tRNA uracil 4-sulfurtransferase: BEN51_06145.
  L-Tyrosine => Iminoglycine. L-Tyrosine + S-Adenosyl-L-methionine + Reduced acceptor <=> Iminoglycine + 4-Cresol + 5'-Deoxyadenosine + L-Methionine + Acceptor (R10246, EC 4.1.99.19). Catalysed by 2-iminoacetate synthase: BEN51_06775.
  4-Amino-2-methyl-5-(phosphooxymethyl)pyrimidine => 4-Amino-5-hydroxymethyl-2-methylpyrimidine diphosphate. ATP + 4-Amino-2-methyl-5-(phosphooxymethyl)pyrimidine <=> ADP + 4-Amino-5-hydroxymethyl-2-methylpyrimidine diphosphate (R04509, EC 2.7.4.7). Catalysed by hydroxymethylpyrimidine/phosphomethylpyrimidine kinase: BEN51_07770.
  4-Amino-5-hydroxymethyl-2-methylpyrimidine diphosphate + 2-(2-Carboxy-4-methylthiazol-5-yl)ethyl phosphate => Thiamin monophosphate. 4-Amino-5-hydroxymethyl-2-methylpyrimidine diphosphate + 2-(2-Carboxy-4-methylthiazol-5-yl)ethyl phosphate <=> Thiamin monophosphate + Diphosphate + CO2 (R10712, EC 2.5.1.3). Catalysed by thiamine-phosphate pyrophosphorylase: BEN51_07775.
  4-Hydroxybenzoate + all-trans-Polyprenyl diphosphate => 4-Hydroxy-3-polyprenylbenzoate. all-trans-Polyprenyl diphosphate + 4-Hydroxybenzoate <=> 4-Hydroxy-3-polyprenylbenzoate + Diphosphate (R05000, EC 2.5.1.39). Catalysed by 4-hydroxybenzoate polyprenyltransferase: BEN51_10475.
  4-Hydroxy-3-polyprenylbenzoate => 2-Polyprenylphenol. 2-Polyprenylphenol + CO2 <=> 4-Hydroxy-3-polyprenylbenzoate (R04985, EC 4.1.1.98). Catalysed by 4-hydroxy-3-polyprenylbenzoate decarboxylase: BEN51_10480; flavin prenyltransferase: BEN51_10470.
  Nicotinate D-ribonucleotide => Deamino-NAD+. ATP + Nicotinate D-ribonucleotide <=> Diphosphate + Deamino-NAD+ (R03005, EC 2.7.7.18). Catalysed by nicotinate-nucleotide adenylyltransferase: BEN51_10995.
  Deamino-NAD+ => NAD+. ATP + Deamino-NAD+ + L-Glutamine + H2O <=> AMP + Diphosphate + NAD+ + L-Glutamate (R00257, EC 6.3.5.1). Catalysed by NAD+ synthase (glutamine-hydrolysing): BEN51_08890.
  D-Fructose 6-phosphate => D-Mannose 6-phosphate. D-Mannose 6-phosphate <=> D-Fructose 6-phosphate (R00772, EC 5.3.1.8). Catalysed by mannose-6-phosphate isomerase: BEN51_02545.
  7,8-Dihydroneopterin => 6-(Hydroxymethyl)-7,8-dihydropterin. 7,8-Dihydroneopterin <=> Glycolaldehyde + 6-(Hydroxymethyl)-7,8-dihydropterin (R03504, EC 4.1.2.25). Catalysed by dihydroneopterin aldolase / 2-amino-4-hydroxy-6-hydroxymethyldihydropteridine diphosphokinase: BEN51_03060.
  6-(Hydroxymethyl)-7,8-dihydropterin => Dihydropteroate. 6-(Hydroxymethyl)-7,8-dihydropterin + 4-Aminobenzoate <=> Dihydropteroate + H2O (R03066, EC 2.5.1.15). Catalysed by dihydropteroate synthase: BEN51_03055.
  6-Hydroxymethyl-7,8-dihydropterin diphosphate => Dihydropteroate. 6-Hydroxymethyl-7,8-dihydropterin diphosphate + 4-Aminobenzoate <=> Diphosphate + Dihydropteroate (R03067, EC 2.5.1.15). Catalysed by dihydropteroate synthase: BEN51_03055.
  Dihydropteroate => Dihydrofolate. ATP + Dihydropteroate + L-Glutamate <=> ADP + Orthophosphate + Dihydrofolate (R02237, EC 6.3.2.12, 6.3.2.17). Catalysed by dihydrofolate synthase / folylpolyglutamate synthase: BEN51_03645.
  Dihydrofolate <=> Tetrahydrofolate. Tetrahydrofolate + NAD+ <=> Dihydrofolate + NADH + H+ (R00936, EC 1.5.1.3). Catalysed by dihydrofolate reductase: BEN51_13110.
  Dihydrofolate <=> Tetrahydrofolate. Tetrahydrofolate + NADP+ <=> Dihydrofolate + NADPH + H+ (R00939, EC 1.5.1.3). Catalysed by dihydrofolate reductase: BEN51_13110.
  D-Glucose 1-phosphate => UDP-glucose. UTP + D-Glucose 1-phosphate <=> Diphosphate + UDP-glucose (R00289, EC 2.7.7.9). Catalysed by UTP--glucose-1-phosphate uridylyltransferase: BEN51_08625.
  UDP-glucose => UDP-glucuronate. UDP-glucose + H2O + 2 NAD+ <=> UDP-glucuronate + 2 NADH + 2 H+ (R00286, EC 1.1.1.22). Catalysed by UDPglucose 6-dehydrogenase: BEN51_02675.
  2-Dehydropantoate => (R)-Pantoate. (R)-Pantoate + NADP+ <=> 2-Dehydropantoate + NADPH + H+ (R02472, EC 1.1.1.169). Catalysed by 2-dehydropantoate 2-reductase: BEN51_04805, BEN51_12345.
  Thiamine => Thiamin diphosphate. ATP + Thiamine <=> AMP + Thiamin diphosphate (R00619, EC 2.7.6.2). Catalysed by thiamine pyrophosphokinase: BEN51_05600.
  Dethiobiotin => Biotin. Dethiobiotin + Sulfur donor + 2 S-Adenosyl-L-methionine + 2 e- + 2 H+ <=> Biotin + 2 L-Methionine + 2 5'-Deoxyadenosine (R01078, EC 2.8.1.6). Catalysed by biotin synthase: BEN51_06780.
  (2R)-O-Phospho-3-sulfolactate => (2R)-3-Sulfolactate. (2R)-O-Phospho-3-sulfolactate + H2O <=> (2R)-3-Sulfolactate + Orthophosphate (R05789, EC 3.1.3.71). Catalysed by 2-phosphosulfolactate phosphatase: BEN51_00345.
  L-Valine <=> 3-Methyl-2-oxobutanoic acid. L-Valine + 2-Oxoglutarate <=> 3-Methyl-2-oxobutanoic acid + L-Glutamate (R01214, EC 2.6.1.42). Catalysed by branched-chain amino acid aminotransferase: BEN51_06500, BEN51_12260.
  GTP => (8S)-3',8-Cyclo-7,8-dihydroguanosine 5'-triphosphate. GTP + S-Adenosyl-L-methionine + Reduced acceptor <=> (8S)-3',8-Cyclo-7,8-dihydroguanosine 5'-triphosphate + 5'-Deoxyadenosine + L-Methionine + Acceptor (R09394, EC 4.1.99.22). Catalysed by GTP 3',8-cyclase: BEN51_07215.
  (8S)-3',8-Cyclo-7,8-dihydroguanosine 5'-triphosphate => Precursor Z. (8S)-3',8-Cyclo-7,8-dihydroguanosine 5'-triphosphate + H2O <=> Precursor Z + Diphosphate (R11372, EC 4.6.1.17). Catalysed by cyclic pyranopterin monophosphate synthase: BEN51_07210.
  Adenylated molybdopterin => Molybdoenzyme molybdenum cofactor. Adenylated molybdopterin + Molybdate <=> Molybdoenzyme molybdenum cofactor + AMP + H2O (R09735, EC 2.10.1.1). Catalysed by molybdopterin molybdotransferase: BEN51_07510.
  GTP => 7,8-Dihydroneopterin 3'-triphosphate. GTP + H2O <=> 7,8-Dihydroneopterin 3'-triphosphate + Formate (R00424, EC 3.5.4.16). Catalysed by GTP cyclohydrolase IA: BEN51_03045.
  4-Methyl-5-(2-phosphooxyethyl)thiazole + 4-Amino-5-hydroxymethyl-2-methylpyrimidine diphosphate => Thiamin monophosphate. 4-Amino-5-hydroxymethyl-2-methylpyrimidine diphosphate + 4-Methyl-5-(2-phosphooxyethyl)thiazole <=> Diphosphate + Thiamin monophosphate (R03223, EC 2.5.1.3). Catalysed by thiamine-phosphate pyrophosphorylase: BEN51_07775.
  NAD+ => NADP+. ATP + NAD+ <=> ADP + NADP+ (R00104, EC 2.7.1.23). Catalysed by NAD+ kinase: BEN51_04130.
  Dihydrofolate <=> Folate. Dihydrofolate + NAD+ <=> Folate + NADH + H+ (R02235, EC 1.5.1.3). Catalysed by dihydrofolate reductase: BEN51_13110.
  Folate => Tetrahydrofolate. Tetrahydrofolate + 2 NAD+ <=> Folate + 2 NADH + 2 H+ (R00937, EC 1.5.1.3). Catalysed by dihydrofolate reductase: BEN51_13110.
  Tetrahydrofolate <=> THF-L-glutamate. ATP + Tetrahydrofolate + L-Glutamate <=> ADP + Orthophosphate + THF-L-glutamate (R00942, EC 6.3.2.17). Catalysed by dihydrofolate synthase / folylpolyglutamate synthase: BEN51_03645.
  Folate => Tetrahydrofolate. Tetrahydrofolate + 2 NADP+ <=> Folate + 2 NADPH + 2 H+ (R00940, EC 1.5.1.3). Catalysed by dihydrofolate reductase: BEN51_13110.
  Dihydrofolate <=> Folate. Dihydrofolate + NADP+ <=> Folate + NADPH + H+ (R02236, EC 1.5.1.3). Catalysed by dihydrofolate reductase: BEN51_13110.
  4-Amino-5-hydroxymethyl-2-methylpyrimidine => 4-Amino-2-methyl-5-(phosphooxymethyl)pyrimidine. ATP + 4-Amino-5-hydroxymethyl-2-methylpyrimidine <=> ADP + 4-Amino-2-methyl-5-(phosphooxymethyl)pyrimidine (R03471, EC 2.7.1.49). Catalysed by hydroxymethylpyrimidine/phosphomethylpyrimidine kinase: BEN51_07770.
  5-(2-Hydroxyethyl)-4-methylthiazole => 4-Methyl-5-(2-phosphooxyethyl)thiazole. ATP + 5-(2-Hydroxyethyl)-4-methylthiazole <=> ADP + 4-Methyl-5-(2-phosphooxyethyl)thiazole (R04448, EC 2.7.1.50). Catalysed by hydroxyethylthiazole kinase: BEN51_07780, BEN51_08085.
  Pyridoxal <=> Pyridoxal phosphate. ATP + Pyridoxal <=> ADP + Pyridoxal phosphate (R00174, EC 2.7.1.35). Catalysed by pyridoxine kinase: BEN51_03315.
  L-Methionine => S-Adenosyl-L-methionine. Orthophosphate + Diphosphate + S-Adenosyl-L-methionine <=> ATP + L-Methionine + H2O (R00177, EC 2.5.1.6). Catalysed by S-adenosylmethionine synthetase: BEN51_11285.
  Nicotinate => Nicotinate D-ribonucleotide. Nicotinate D-ribonucleotide + Diphosphate + ADP + Orthophosphate <=> Nicotinate + 5-Phospho-alpha-D-ribose 1-diphosphate + ATP + H2O + H+ (R01724, EC 6.3.4.21). Catalysed by nicotinate phosphoribosyltransferase: BEN51_09825.
  Pyridoxine <=> Pyridoxine phosphate. ATP + Pyridoxine <=> ADP + Pyridoxine phosphate (R01909, EC 2.7.1.35). Catalysed by pyridoxine kinase: BEN51_03315.
  L-Cysteine => [Enzyme]-S-sulfanylcysteine. [Enzyme]-cysteine + L-Cysteine <=> [Enzyme]-S-sulfanylcysteine + L-Alanine (R07460, EC 2.8.1.7). Catalysed by cysteine desulfurase: BEN51_05860, BEN51_06150.
  7,8-Dihydrobiopterin => Tetrahydrobiopterin. Tetrahydrobiopterin + NADP+ <=> 7,8-Dihydrobiopterin + NADPH + H+ (R11765, EC 1.5.1.3). Catalysed by dihydrofolate reductase: BEN51_13110.
  THF-polyglutamate <=> THF-polyglutamate. ATP + THF-polyglutamate(n) + L-Glutamate <=> ADP + Orthophosphate + THF-polyglutamate(n+1) (R04241, EC 6.3.2.17). Catalysed by dihydrofolate synthase / folylpolyglutamate synthase: BEN51_03645.

Modules complete in this genome:
  Adenine ribonucleotide biosynthesis, IMP => ADP,ATP (M00049)
  Pyrimidine ribonucleotide biosynthesis, UMP => UDP/UTP,CDP/CTP (M00052)
  C1-unit interconversion, prokaryotes (M00140)
  Coenzyme A biosynthesis, pantothenate => CoA (M00120)
